Cardiolipin Biosynthesis CL(a-15:0/a-15:0/25:0/25:0) (SMP0413813)

Organism: Mus musculus
Category: Metabolite Pathway / Metabolic

Reactions among these elements:
1. Dihydroxyacetone phosphate + NADH => Glycerol 3-phosphate + NAD; catalysed by Glycerol-3-phosphate dehydrogenase [NAD(+)], cytoplasmic (Gpd1)

Proteins:
Glycerol-3-phosphate dehydrogenase [NAD(+)], cytoplasmic (Gpd1, P13707); Glycerol-3-phosphate dehydrogenase [NAD(+)], cytoplasmic (Gpd1, Q5DTS5); 1-Acyl-sn-glycerol-3-phosphate acyltransferase epsilon (Agpat5, Q9D1E8); 1-acyl-sn-glycerol-3-phosphate acyltransferase epsilon (Agpat5, Q8CGN6); Phosphatidate cytidylyltransferase 2 (Cds2, Q99L43); Phosphatidate cytidylyltransferase 2 (Cds2, Q6NSU1); CDP-diacylglycerol--glycerol-3-phosphate 3-phosphatidyltransferase, mitochondrial (Pgs1, Q8BHF7); CDP-diacylglycerol--glycerol-3-phosphate 3-phosphatidyltransferase, mitochondrial (Pgs1, Q8R4R7); Phosphatidylglycerophosphatase and protein-tyrosine phosphatase 1 (Ptpmt1, Q66GT5); Phosphatidylglycerophosphatase and protein-tyrosine phosphatase 1 (Ptpmt1, Q9D622); Glycerol-3-phosphate acyltransferase; Cardiolipin synthase

Genes in the diagram:
Gpam, Crls1

Metabolites:
Anteisopentadecanoyl-CoA; CDP-DG(25:0/25:0); CDP-DG(a-15:0/a-15:0); Coenzyme A; Cytidine monophosphate; Cytidine triphosphate; Dihydroxyacetone phosphate; Glycerol 3-phosphate; Hydrogen Ion; NAD; NADH; PG(16:0/16:0); Phosphate; Pyrophosphate; Water

Description:
Cardiolipin (CL) is an important component of the inner mitochondrial membrane where it constitutes about 20% of the total lipid composition. It is essential for the optimal function of numerous enzymes that are involved in mitochondrial energy metabolism (Wikipedia). Cardiolipin biosynthesis occurs mainly in the mitochondria, but there also exists an alternative synthesis route for CDP-diacylglycerol that takes place in the endoplasmic reticulum. This second route may supplement this pathway. All membrane-localized enzymes are coloured dark green in the image. First, dihydroxyacetone phosphate (or glycerone phosphate) from glycolysis is used by the cytosolic enzyme glycerol-3-phosphate dehydrogenase [NAD(+)] to synthesize sn-glycerol 3-phosphate. Second, the mitochondrial outer membrane enzyme glycerol-3-phosphate acyltransferase esterifies an acyl-group to the sn-1 position of sn-glycerol 3-phosphate to form 1-acyl-sn-glycerol 3-phosphate (lysophosphatidic acid or LPA). Third, the enzyme 1-acyl-sn-glycerol-3-phosphate acyltransferase converts LPA into phosphatidic acid (PA or 1,2-diacyl-sn-glycerol 3-phosphate) by esterifying an acyl-group to the sn-2 position of the glycerol backbone. PA is then transferred to the inner mitochondrial membrane to continue cardiolipin synthesis. Fourth, magnesium-dependent phosphatidate cytidylyltransferase catalyzes the conversion of PA into CDP-diacylglycerol. Fifth, CDP-diacylglycerol--glycerol-3-phosphate 3-phosphatidyltransferase synthesizes phosphatidylglycerophosphate (PGP). Sixth, phosphatidylglycerophosphatase and protein-tyrosine phosphatase dephosphorylates PGP to form phosphatidylglycerol (PG). Last, cardiolipin synthase catalyzes the synthesis of cardiolipin by transferring a phosphatidyl group from a second CDP-diacylglycerol to PG. It requires a divalent metal cation cofactor.

References:
PMID 3027100, PMID 3755721, PMID 3015943, PMID 1721057, PMID 16682971, PMID 16141072